Lipopolysaccharide biosynthesis in Acinetobacter baumannii AB TG27343
Subsystem of AGORA2 Acinetobacter baumannii AB TG27343, a genome-scale metabolic model of Acinetobacter baumannii AB TG27343, version 2.01. It holds 30 reactions and 11 genes.

1. 3-deoxy-D-manno-octulosonic-acid 8-phosphate synthease, reversible, EC 2.5.1.55
   D-Arabinose 5-phosphate + H2O + Phosphoenolpyruvate ⇌ 3-Deoxy-D-manno-octulosonate 8-phosphate + phosphate  (cytosol)
   Genes: B785_RS0111015

2. 3-deoxy-manno-octulosonate-8-phosphatase, EC 3.1.3.45
   H2O + 3-Deoxy-D-manno-octulosonate 8-phosphate → 3-Deoxy-D-manno-2-octulosonate + phosphate  (cytosol)
   Genes: B785_RS0113570

3. 3-deoxy-manno-octulosonate cytidylyltransferase, EC 2.7.7.38
   CTP + 3-Deoxy-D-manno-2-octulosonate → CMP-3-deoxy-D-manno-octulosonate + Diphosphate  (cytosol)
   Genes: B785_RS0103530

4. 3-deoxy-D-manno-octulosonic acid transferase, EC 2.4.99.13
   CMP-3-deoxy-D-manno-octulosonate + KDO-lipid IV(A) ⇌ CMP + H+ + KDO(2)-lipid IV(A)  (cytosol)

5. Endotoxin Synthesis (lauroyl transferase), EC 2.3.1.-
   Dodecanoyl-ACP (n-C12:0ACP) + KDO(2)-lipid IV(A) → acyl carrier protein + KDO(2)-lipid IV(A) with laurate  (cytosol)
   Genes: B785_RS0101080 or B785_RS0117195 or B785_RS0113475

6. Endotoxin Synthesis (myristoyl transferase), EC 2.3.1.-
   KDO(2)-lipid IV(A) with laurate + Myristoyl-ACP (n-C14:0ACP) → acyl carrier protein + KDO(2)-lipid (A)  (cytosol)

7. heptosyltransferase I (LPS core synthesis), EC 2.4.1.-
   ADP-L-glycero-D-manno-heptose + KDO(2)-lipid (A) → ADP + H+ + heptosyl-kdo2-lipidA  (cytosol)

8. heptosyltransferase II (LPS core synthesis), EC 2.4.1.-
   ADP-L-glycero-D-manno-heptose + heptosyl-kdo2-lipidA → ADP + H+ + heptosyl-heptosyl-kdo2-lipidA  (cytosol)

9. LPS heptose kinase I (LPS core synthesis), EC 2.7.1.166
   ATP + heptosyl-heptosyl-kdo2-lipidA → ADP + H+ + phospho-heptosyl-heptosyl-kdo2-lipidA  (cytosol)

10. heptosyltransferase III (LPS core synthesis), EC 2.4.1.-
   ADP-L-glycero-D-manno-heptose + phospho-heptosyl-heptosyl-kdo2-lipidA → ADP + H+ + heptosyl-phospho-heptosyl-heptosyl-kdo2-lipidA  (cytosol)

11. LPS heptose kinase II (LPS core synthesis), EC 2.7.1.167
   ATP + heptosyl-phospho-heptosyl-heptosyl-kdo2-lipidA → ADP + H+ + phospho-heptosyl-phospho-heptosyl-heptosyl-kdo2-lipidA  (cytosol)

12. 3-deoxy-D-manno-octulosonic acid transferase III (LPS core biosynthesis), EC 2.4.99.12
   CMP-3-deoxy-D-manno-octulosonate + phospho-heptosyl-phospho-heptosyl-heptosyl-kdo2-lipidA → CMP + H+ + kdo-phospho-heptosyl-phospho-heptosyl-heptosyl-kdo2-lipidA  (cytosol)

13. rhamnosyltransferase I (LPS core biosynthesis), EC 2.4.1.-
   dTDP-L-rhamnose + kdo-phospho-heptosyl-phospho-heptosyl-heptosyl-kdo2-lipidA → dTDP + H+ + inner core oligosaccharide lipid A (E coli)  (cytosol)

14. glucosyltransferase I (LPS core synthesis), EC 2.4.1.-
   inner core oligosaccharide lipid A (E coli) + UDPglucose → glucosyl-inner core oligosaccharide lipid A + H+ + UDP  (cytosol)

15. galactosyltransferase I (LPS core synthesis), EC 2.4.1.-
   glucosyl-inner core oligosaccharide lipid A + UDPglucose → galactosyl-glucosyl-inner core oligosaccharide lipid A + H+ + UDP  (cytosol)

16. glucosyltransferase II (LPS core synthesis), EC 2.4.1.-
   galactosyl-glucosyl-inner core oligosaccharide lipid A + UDPglucose → glucosyl-galactosyl-glucosyl-inner core oligosaccharide lipid A + H+ + UDP  (cytosol)

17. glucosyltransferase III (LPS core synthesis), EC 2.4.1.-
   glucosyl-galactosyl-glucosyl-inner core oligosaccharide lipid A + UDPglucose → glucosyl-glucosyl-galactosyl-glucosyl-inner core oligosaccharide lipid A + H+ + UDP  (cytosol)

18. heptosyltransferase IV (LPS core synthesis), EC 2.4.1.56
   ADP-L-glycero-D-manno-heptose + glucosyl-glucosyl-galactosyl-glucosyl-inner core oligosaccharide lipid A → ADP + core oligosaccharide lipid A + H+  (cytosol)

19. 3-deoxy-D-manno-octulosonic acid transferase, EC 2.4.99.12
   CMP-3-deoxy-D-manno-octulosonate + 2,3,23-Tetrakis(beta-hydroxymyristoyl)-D-glucosaminyl-1,6-beta-D-glucosamine 1,4-bisphosphate → CMP + H+ + KDO-lipid IV(A)  (cytosol)

20. sedoheptulose 7-phosphate isomerase (reversible), EC 5.3.1.-
   Sedoheptulose 7-phosphate ⇌ D-Glycero-D-manno-heptose 7-phosphate  (cytosol)

21. D-glycero-D-manno-heptose 7-phosphate kinase, EC 2.7.1.167, 2.7.7.70
   ATP + D-Glycero-D-manno-heptose 7-phosphate → ADP + D-Glycero-D-manno-heptose 1,7-bisphosphate + H+  (cytosol)

22. D-glycero-D-manno-heptose 1,7-bisphosphate phosphatase, EC 3.1.3.82, 3.1.3.83
   D-Glycero-D-manno-heptose 1,7-bisphosphate + H2O → D-Glycero-D-manno-heptose 1-phosphate + phosphate  (cytosol)

23. D-glycero-D-manno-hepose 1-phosphate adenyltransferase, EC 2.7.1.167, 2.7.7.70
   ATP + D-Glycero-D-manno-heptose 1-phosphate + H+ → ADP-D-glycero-D-manno-heptose + Diphosphate  (cytosol)

24. ADP-D-glycero-D-manno-heptose epimerase, EC 5.1.3.20
   ADP-D-glycero-D-manno-heptose → ADP-L-glycero-D-manno-heptose  (cytosol)

25. dTDP-4-dehydrorhamnose reductase, reversible, EC 1.1.1.133
   dTDP-4-dehydro-6-deoxy-L-mannose(2-) + H+ + NADPH ⇌ dTDP-L-rhamnose + NADP+  (cytosol)

26. UDP-3-O-acetylglucosamine deacetylase, EC 3.5.1.108
   H2O + UDP-3-O-(3-hydroxytetradecanoyl)-N-acetylglucosamine → Acetate + UDP-3-O-(3-hydroxytetradecanoyl)-D-glucosamine  (cytosol)
   Genes: B785_RS0111760

27. UDP-3-O-(3-hydroxymyristoyl)glucosamine acyltransferase, EC 2.3.1.191
   (R)-3-Hydroxytetradecanoyl-[acyl-carrier protein] + UDP-3-O-(3-hydroxytetradecanoyl)-D-glucosamine → acyl carrier protein + H+ + UDP-2,3-bis(3-hydroxytetradecanoyl)glucosamine  (cytosol)
   Genes: B785_RS0106020

28. Lipid A disaccaride synthase, EC 2.4.1.182
   2,3-Bis(3-hydroxytetradecanoyl)-beta-D-glucosaminyl 1-phosphate + UDP-2,3-bis(3-hydroxytetradecanoyl)glucosamine → H+ + Lipid A Disaccharide + UDP  (cytosol)
   Genes: B785_RS0110435

29. Tetraacyldisaccharide 4kinase, EC 2.7.1.130
   ATP + Lipid A Disaccharide → ADP + H+ + 2,3,23-Tetrakis(beta-hydroxymyristoyl)-D-glucosaminyl-1,6-beta-D-glucosamine 1,4-bisphosphate  (cytosol)
   Genes: B785_RS0103535

30. UDP-sugar hydrolase, EC 3.6.1.45
   H2O + UDP-2,3-bis(3-hydroxytetradecanoyl)glucosamine → 2 H+ + 2,3-Bis(3-hydroxytetradecanoyl)-beta-D-glucosaminyl 1-phosphate + UMP  (cytosol)
   Genes: B785_RS0106725

Genes: B785_RS0101080, B785_RS0117195, B785_RS0113475, B785_RS0103530, B785_RS0113570, B785_RS0111015, B785_RS0110435, B785_RS0103535, B785_RS0106020, B785_RS0111760, B785_RS0106725